A KEGG organism pathway
Organism: Salmonella enterica subsp. enterica serovar Heidelberg SL476 (Prokaryotes > Bacteria > Enterobacteria > Salmonella)
Projected from a reference pathway through KEGG orthologs, so not all of it need apply to this organism.

## Reaction sequence 1
1) Pyruvate + Thiamin diphosphate => 2-(alpha-Hydroxyethyl)thiamine diphosphate. Pyruvate + Thiamin diphosphate <=> 2-(alpha-Hydroxyethyl)thiamine diphosphate + CO2 (R00014, EC 1.2.4.1). Catalysed by pyruvate dehydrogenase E1 component: aceE (SeHA_C0166).
2) 2-(alpha-Hydroxyethyl)thiamine diphosphate + Enzyme N6-(lipoyl)lysine <=> [Dihydrolipoyllysine-residue acetyltransferase] S-acetyldihydrolipoyllysine + Thiamin diphosphate (R03270, EC 1.2.4.1). Catalysed by pyruvate dehydrogenase E1 component: aceE.
3) [Dihydrolipoyllysine-residue acetyltransferase] S-acetyldihydrolipoyllysine <=> Acetyl-CoA + Enzyme N6-(dihydrolipoyl)lysine. Acetyl-CoA + Enzyme N6-(dihydrolipoyl)lysine <=> CoA + [Dihydrolipoyllysine-residue acetyltransferase] S-acetyldihydrolipoyllysine (R02569, EC 2.3.1.12). Catalysed by pyruvate dehydrogenase E2 component (dihydrolipoyllysine-residue acetyltransferase): aceF (SeHA_C0167).
* Alternative to steps 1-3: Pyruvate => Acetyl-CoA. Pyruvate + CoA + NAD+ <=> Acetyl-CoA + CO2 + NADH + H+ (R00209, EC 1.2.1.104). Catalysed by pyruvate dehydrogenase E1 component: aceE; dihydrolipoyl dehydrogenase: lpdA (SeHA_C0168); pyruvate dehydrogenase E2 component (dihydrolipoyllysine-residue acetyltransferase): aceF. Alternatively: 2 Reduced ferredoxin + Acetyl-CoA + CO2 + 2 H+ <=> 2 Oxidized ferredoxin + Pyruvate + CoA (R01196, EC 1.2.7.1). Catalysed by pyruvate-ferredoxin/flavodoxin oxidoreductase: nifJ (SeHA_C1831). Alternatively: Pyruvate + CoA + Oxidized flavodoxin <=> Acetyl-CoA + CO2 + Reduced flavodoxin (R10866, EC 1.2.8.1). Catalysed by pyruvate-ferredoxin/flavodoxin oxidoreductase: nifJ.
4) Enzyme N6-(dihydrolipoyl)lysine <=> Enzyme N6-(lipoyl)lysine. Enzyme N6-(dihydrolipoyl)lysine + NAD+ <=> Enzyme N6-(lipoyl)lysine + NADH + H+ (R07618, EC 1.8.1.4). Catalysed by dihydrolipoyl dehydrogenase: lpdA.

## Reaction sequence 2
1) Acetyl-CoA <=> Acetyl phosphate. Acetyl-CoA + Orthophosphate <=> CoA + Acetyl phosphate (R00230, EC 2.3.1.8). Catalysed by phosphotransacetylase: pta (SeHA_C2726); phosphate acetyltransferase: pta (SeHA_C2579).
2) Acetyl phosphate <=> Acetate. ATP + Acetate <=> ADP + Acetyl phosphate (R00315, EC 2.7.2.1). Catalysed by acetate kinase: ackA (SeHA_C2578).

## Reaction sequence 3
1) Phosphoenolpyruvate + CO2 => Oxaloacetate. Orthophosphate + Oxaloacetate <=> H2O + Phosphoenolpyruvate + CO2 (R00345, EC 4.1.1.31). Catalysed by phosphoenolpyruvate carboxylase: ppc (SeHA_C4447).
2) Oxaloacetate <=> (S)-Malate. (S)-Malate + NAD+ <=> Oxaloacetate + NADH + H+ (R00342, EC 1.1.1.37). Catalysed by malate dehydrogenase: mdh (SeHA_C3657).

## Further reactions
* (S)-Malate <=> Pyruvate + CO2. (S)-Malate + NADP+ <=> Pyruvate + CO2 + NADPH + H+ (R00216, EC 1.1.1.40). Catalysed by malate dehydrogenase (oxaloacetate-decarboxylating)(NADP+): SeHA_C2731.
* Pyruvate <=> Phosphoenolpyruvate. ATP + Pyruvate + H2O <=> AMP + Phosphoenolpyruvate + Orthophosphate (R00199, EC 2.7.9.2). Catalysed by pyruvate, water dikinase: ppsA (SeHA_C1479).
* Phosphoenolpyruvate => Pyruvate. ATP + Pyruvate <=> ADP + Phosphoenolpyruvate (R00200, EC 2.7.1.40). Catalysed by pyruvate kinase: pykF (SeHA_C1511), pykA (SeHA_C2102).
* Acetyl phosphate => Acetate. Acetyl phosphate + H2O <=> Acetate + Orthophosphate (R00317, EC 3.6.1.7). Catalysed by acylphosphatase: SeHA_C1192.
* Acetyl-CoA + Formate <=> Pyruvate. Acetyl-CoA + Formate <=> CoA + Pyruvate (R00212, EC 2.3.1.54). Catalysed by formate C-acetyltransferase: pflB2 (SeHA_C1071), pflB (SeHA_C3536).
* Acetate <=> Acetyl adenylate. ATP + Acetate <=> Diphosphate + Acetyl adenylate (R00316, EC 6.2.1.1). Catalysed by acetyl-CoA synthetase: acsA (SeHA_C4619).
* Acetyl adenylate <=> Acetyl-CoA. Acetyl adenylate + CoA <=> AMP + Acetyl-CoA (R00236, EC 6.2.1.1). Catalysed by acetyl-CoA synthetase: acsA.
* Acetyl-CoA => Acetoacetyl-CoA. 2 Acetyl-CoA <=> CoA + Acetoacetyl-CoA (R00238, EC 2.3.1.9). Catalysed by acetyl-CoA C-acetyltransferase: SeHA_C3237.
* Acetyl-CoA => (S)-Malate. (S)-Malate + CoA <=> Acetyl-CoA + H2O + Glyoxylate (R00472, EC 2.3.3.9). Catalysed by malate synthase: aceB (SeHA_C4516).
* (S)-Malate <=> Pyruvate. (S)-Malate + NAD+ <=> Pyruvate + CO2 + NADH + H+ (R00214, EC 1.1.1.38). Catalysed by malate dehydrogenase (oxaloacetate-decarboxylating): SeHA_C1743.
* Pyruvate => Acetate. Pyruvate + Ubiquinone + H2O <=> Acetate + Ubiquinol + CO2 (R03145, EC 1.2.5.1). Catalysed by pyruvate dehydrogenase (quinone): poxB (SeHA_C1033).
* Acetyl-CoA => Malonyl-CoA. ATP + Acetyl-CoA + HCO3- <=> ADP + Orthophosphate + Malonyl-CoA (R00742, EC 6.4.1.2). Catalysed by acetyl-CoA carboxylase, biotin carboxylase subunit: accC (SeHA_C3678); acetyl-CoA carboxylase carboxyl transferase subunit alpha: accA (SeHA_C0270); acetyl-CoA carboxylase carboxyl transferase subunit beta: accD (SeHA_C2608); acetyl-CoA carboxylase biotin carboxyl carrier protein: accB (SeHA_C3677).
* Acetyl-CoA => alpha-Isopropylmalate. alpha-Isopropylmalate + CoA <=> Acetyl-CoA + 3-Methyl-2-oxobutanoic acid + H2O (R01213, EC 2.3.3.13). Catalysed by 2-isopropylmalate synthase: leuA (SeHA_C0124).
* Pyruvate <=> (R)-Lactate. (R)-Lactate + Quinone <=> Pyruvate + Hydroquinone (R11591, EC 1.1.5.12). Catalysed by D-lactate dehydrogenase (quinone): SeHA_C2401.
* (R)-Lactate <=> Pyruvate. (R)-Lactate + NAD+ <=> Pyruvate + NADH + H+ (R00704, EC 1.1.1.28). Catalysed by D-lactate dehydrogenase (quinone): SeHA_C2401; D-lactate dehydrogenase: SeHA_C1827.
* Oxaloacetate <=> Phosphoenolpyruvate. ATP + Oxaloacetate <=> ADP + Phosphoenolpyruvate + CO2 (R00341, EC 4.1.1.49). Catalysed by phosphoenolpyruvate carboxykinase (ATP): pckA (SeHA_C3807).
* Phosphoenolpyruvate => Pyruvate. Nucleoside triphosphate + Pyruvate <=> NDP + Phosphoenolpyruvate (R02320, EC 2.7.1.40). Catalysed by pyruvate kinase: pykF, pykA.
* Oxaloacetate => Pyruvate. Oxaloacetate + 2 Sodium cation <=> Pyruvate + CO2 + 2 Sodium cation (R12212, EC 7.2.4.2). Catalysed by oxaloacetate decarboxylase (Na+ extruding) subunit alpha: oadA (SeHA_C0059), oadA (SeHA_C3650), oadA (SeHA_C0894); oxaloacetate decarboxylase (Na+ extruding) subunit gamma: SeHA_C0893, SeHA_C3651, SeHA_C0060; carboxybiotin decarboxylase: SeHA_C0058, SeHA_C0895, SeHA_C3649.
* (S)-Malate <=> Fumarate. (S)-Malate <=> Fumarate + H2O (R01082, EC 4.2.1.2). Catalysed by fumarate hydratase D: SeHA_C1522; fumarate hydratase, class I: SeHA_C1636, SeHA_C4646; fumarate hydratase subunit alpha: SeHA_C0889; fumarate hydratase, class II: fumC (SeHA_C1637).
* Fumarate => Succinate. Quinone + Succinate <=> Hydroquinone + Fumarate (R02164, EC 1.3.5.1). Catalysed by succinate dehydrogenase flavoprotein subunit: frdA (SeHA_C4761); succinate dehydrogenase iron-sulfur subunit: frdB (SeHA_C4760); succinate dehydrogenase subunit C: frdC (SeHA_C4759); succinate dehydrogenase subunit D: SeHA_C4758.
* (S)-Lactate => Pyruvate. (S)-Lactate + 2 Ferricytochrome c <=> Pyruvate + 2 Ferrocytochrome c + 2 H+ (R00196, EC 1.1.2.3). Catalysed by L-lactate dehydrogenase (cytochrome): SeHA_C4018.
* Ethanol <=> Acetaldehyde. Ethanol + NADP+ <=> Acetaldehyde + NADPH + H+ (R00746, EC 1.1.1.2). Catalysed by alcohol/geraniol dehydrogenase (NADP+): SeHA_C4890.
* Acetaldehyde <=> Acetyl-CoA. Acetaldehyde + CoA + NAD+ <=> Acetyl-CoA + NADH + H+ (R00228, EC 1.2.1.10). Catalysed by aldehyde dehydrogenase: eutE (SeHA_C2723); acetaldehyde dehydrogenase / alcohol dehydrogenase: adhE (SeHA_C1939).
* Acetaldehyde <=> Acetate. Acetaldehyde + NADP+ + H2O <=> Acetate + NADPH + H+ (R00711, EC 1.2.1.-). Catalysed by aldehyde dehydrogenase: aldB (SeHA_C4003).
* Ethanol <=> Acetaldehyde. Ethanol + NAD+ <=> Acetaldehyde + NADH + H+ (R00754, EC 1.1.1.1). Catalysed by alcohol dehydrogenase: fucO (SeHA_C4373); S-(hydroxymethyl)glutathione dehydrogenase / alcohol dehydrogenase: SeHA_C1805; alcohol dehydrogenase: SeHA_C2721; acetaldehyde dehydrogenase / alcohol dehydrogenase: adhE; alcohol dehydrogenase, propanol-preferring: SeHA_C1744.
* (R)-S-Lactoylglutathione => (R)-Lactate. (R)-S-Lactoylglutathione + H2O <=> Glutathione + (R)-Lactate (R01736, EC 3.1.2.6). Catalysed by hydroxyacylglutathione hydrolase: gloB (SeHA_C0299), SeHA_C1095.
* (R)-Lactaldehyde <=> Methylglyoxal. (R)-Lactaldehyde + NAD+ <=> Methylglyoxal + NADH + H+ (R02527, EC 1.1.1.79). Catalysed by glyoxylate/hydroxypyruvate reductase: SeHA_C1245.
* (R)-S-Lactoylglutathione <=> Methylglyoxal. (R)-S-Lactoylglutathione <=> Glutathione + Methylglyoxal (R02530, EC 4.4.1.5). Catalysed by lactoylglutathione lyase: gloA (SeHA_C1605).

## Other genes on the map
* SeHA_C3969: 2-ketogluconate reductase [K00090; EC 1.1.1.79, 1.1.1.81, 1.1.1.215]

## Compounds on the reference map, across all species
Pyruvate; Acetyl-CoA; Acetate; Oxaloacetate; Succinate; Formate; Thiamin diphosphate; Phosphoenolpyruvate; Malonyl-CoA; Acetaldehyde; Fumarate; (S)-Malate; (S)-Lactate; Acetyl phosphate; (R)-Lactate; Acetoacetyl-CoA; (S)-Lactaldehyde; Ethanol; Methylglyoxal; (R)-Lactaldehyde; (R)-2-Hydroxybutane-1,2,4-tricarboxylate; (R)-2-Ethylmalate; alpha-Isopropylmalate; Acetylenedicarboxylate; (R)-S-Lactoylglutathione; 2-Hydroxyethylenedicarboxylate; 2-(alpha-Hydroxyethyl)thiamine diphosphate; Acetyl adenylate; 2-Propylmalate; Enzyme N6-(lipoyl)lysine; Enzyme N6-(dihydrolipoyl)lysine; [Dihydrolipoyllysine-residue acetyltransferase] S-acetyldihydrolipoyllysine

This pathway is Pyruvate metabolism - Salmonella enterica subsp. enterica serovar Heidelberg SL476.
KEGG pathway seh00620
Class: Metabolism > Carbohydrate metabolism

## Modules complete in this genome
* Phosphate acetyltransferase-acetate kinase pathway, acetyl-CoA => acetate (M00579)
* CAM (Crassulacean acid metabolism), dark (M00168)
* Pyruvate oxidation, pyruvate => acetyl-CoA (M00307)

## Related pathways
* Glycolysis / Gluconeogenesis; Citrate cycle (TCA cycle); Fatty acid biosynthesis; Alanine, aspartate and glutamate metabolism; Glycine, serine and threonine metabolism; Valine, leucine and isoleucine biosynthesis; Lysine biosynthesis; Glyoxylate and dicarboxylate metabolism; Propanoate metabolism; Butanoate metabolism; Nicotinate and nicotinamide metabolism
